Model Exported from COBRA Toolbox (emilpaulitz/PCM): MetaCyc:nitrogen remobilization from senescing leaves
Organism: an organism or community that the file does not name
3 reactions and 4 genes.

- alpha-Ketoglutarate, 2-Oxoglutarate + Glutamine + 2 H+, proton + 2 Reduced ferredoxin → 2 Glutamate + 2 Oxidized ferredoxin in the chloroplast. L-glutamate:ferredoxin oxidoreductase (transaminating) (EC 1.4.7.1), encoded by ATTanz_1_2G40430 or ATTanz_1_5G13010 or ATTanz_1_5G53180. KEGG R00021; MetaNetX MNXR100245.
- H2O, water + [FA0705] CoA 2:0 [Acetyl coenzyme A] + Oxaloacetate → CoA + H+, proton + Citrate in the chloroplast. acetyl-CoA:oxaloacetate C-acetyltransferase (thioester-hydrolysing) (EC 2.3.3.1, 2.3.3.3, 2.3.3.5, 2.3.3.16), no gene assigned. Rhea 16845, 16846; KEGG R00351; MetaNetX MNXR190844.
- Citrate ⇌ H2O, water + cis-Aconitate in the chloroplast. citrate hydro-lyase (cis-aconitate-forming) (EC 4.2.1.3), encoded by ATTanz_1_2G13900. Rhea 10228, 10229; KEGG R01325; MetaNetX MNXR154367.